One subsystem of EctoFastaAA_SEED_model (natJimenez/eukaryo_methods), a genome-scale metabolic model of an organism or community that the file does not name: 15 reactions and 10 genes.
The model file names no subsystems; reactions are grouped by the subsystem or pathway that their identifiers have in BiGG, VMH, KEGG or MetaCyc, so a group may be only a fragment of its pathway.

1. FAD nucleotidohydrolase, EC 3.6.1.18, 3.6.1.9
   H2O + FAD → AMP + FMN + 2 H+  (cytosol_0)
   Genes: CBN75445.1

2. ATP:FMN adenylyltransferase, EC 2.7.7.2
   ATP + FMN ⇌ PPi + FAD  (cytosol_0)
   Genes: CBJ30865.1

3. Riboflavin-5-phosphate phosphohydrolase (acid optimum), EC 3.1.3.-, 3.1.3.102, 3.1.3.2
   H2O + FMN ⇌ Phosphate + Riboflavin  (cytosol_0)
   Genes: unknown gene

4. ATP:riboflavin 5'-phosphotransferase, EC 2.7.1.26
   ATP + Riboflavin → ADP + FMN + H+  (cytosol_0)
   Genes: CBN78162.1 or CBN75781.1

5. FAD nucleotidohydrolase, EC 3.6.1.18, 3.6.1.9
   H2O + FAD → AMP + FMN + 2 H+  (stroma_0)
   Genes: CBN75445.1

6. ATP:FMN adenylyltransferase, EC 2.7.7.2
   ATP + FMN ⇌ PPi + FAD  (stroma_0)
   Genes: unknown gene

7. Riboflavin-5-phosphate phosphohydrolase (acid optimum), EC 3.1.3.-, 3.1.3.102, 3.1.3.2
   H2O + FMN ⇌ Phosphate + Riboflavin  (stroma_0)
   Genes: unknown gene

8. ATP:riboflavin 5'-phosphotransferase, EC 2.7.1.26
   ATP + Riboflavin → ADP + FMN + H+  (stroma_0)
   Genes: CBN75781.1 or CBN78162.1

9. GTP 7 8 8 9 dihydrolase diphosphate forming d0, EC 3.5.4.25
   3 H2O + GTP → PPi + Formate + 3 H+ + 2,5-Diamino-6-(5'-phosphoribosylamino)-4-pyrimidineone  (stroma_0)
   Genes: CBN75005.1 or CBN76675.1

10. 2 5 Diamino 6 hydroxy 4 5 phosphoribosylamino pyrimidine 2 aminohydrolase d0, EC 3.5.4.26
   H2O + H+ + 2,5-Diamino-6-(5'-phosphoribosylamino)-4-pyrimidineone → NH3 + 5-Amino-6--5-phosphoribosylaminouracil  (stroma_0)
   Genes: CBN78552.1 or CBJ27838.1 or CBN75583.1

11. 5-amino-6-(5-phosphoribitylamino)uracil:NADP+ 1'-oxidoreductase, EC 1.1.1.193
   NADP + 5-Amino-6--5-phosphoribitylaminouracil ⇌ NADPH + H+ + 5-Amino-6--5-phosphoribosylaminouracil  (stroma_0)
   Genes: CBN78552.1 or CBJ27838.1 or CBN75583.1

12. pyrimidine phosphatase, EC 3.1.3.-, 3.1.3.104
   H2O + 5-Amino-6--5-phosphoribitylaminouracil ⇌ Phosphate + 4--1-D-Ribitylamino-5-aminouracil  (stroma_0)
   Genes: unknown gene

13. 5 amino 6 D ribitylaminouracil butanedionetransferase d0, EC 2.5.1.78
   4--1-D-Ribitylamino-5-aminouracil + 3-4-dihydroxy-2-butanone4-phosphate ⇌ 2 H2O + Phosphate + H+ + 6-7-Dimethyl-8--1-D-ribityllumazine  (stroma_0)
   Genes: unknown gene

14. 6 7 Dimethyl 8 1 D ribityllumazine 6 7 dimethyl 8 1 D ribityllumazine 2 3 butanediyltransferase d0, EC 2.5.1.9
   H+ + 2 6-7-Dimethyl-8--1-D-ribityllumazine → Riboflavin + 4--1-D-Ribitylamino-5-aminouracil  (stroma_0)
   Genes: CBN76150.1

15. D ribulose 5 phosphate formate lyase L 3 4 dihydroxybutan 2 one 4 phosphate forming d0, EC 4.1.99.12
   D-Ribulose5-phosphate → Formate + H+ + 3-4-dihydroxy-2-butanone4-phosphate  (stroma_0)
   Genes: CBN76675.1 or CBN75005.1

Genes: CBN76150.1, CBN75445.1, CBJ30865.1, CBN75005.1, CBN76675.1, CBN78162.1, CBN75781.1, CBN78552.1, CBJ27838.1, CBN75583.1

Subsystem: Riboflavin metabolism